One subsystem of Path2Models BMID000000141698, a genome-scale metabolic model of Haemophilus influenzae F3031: 15 reactions and 20 genes.
The model assigns no subsystems; reactions are grouped by the KEGG pathway of their KEGG reaction, so a group may be only a fragment of its pathway. Arrows are two-way because the pipeline did not curate directions.

reaction | equation | compartment | EC | gene rule | PMID
1-Deoxy-D-xylulose-5-phosphate pyruvate-lyase (carboxylating) | H(+) + pyruvate + D-glyceraldehyde 3-phosphate ⇌ CO(2) + 1-deoxy-D-xylulose 5-phosphate(2-) | intracellular | 2.2.1.7 | HIBPF07880 or MetaCyc_GJN7_703_MONOMER | -
1-Deoxy-D-xylulose-5-phosphate isomeroreductase | H(+) + NADPH + 1-deoxy-D-xylulose 5-phosphate(2-) ⇌ 2-C-methyl-D-erythritol 4-phosphate(2-) + NADP(+) | intracellular | 1.1.1.267 | HIBPF15030 or MetaCyc_GJN7_1355_MONOMER | -
CTP: 2-C-Methyl-D-erythritol 4-phosphate cytidylyltransferase | H(+) + diphosphate(3-) + 4-CDP-2-C-methyl-D-erythritol(2-) ⇌ H(+) + 2-C-methyl-D-erythritol 4-phosphate(2-) + CTP(3-) | intracellular | 2.7.7.60 | HIBPF17140 or MetaCyc_GJN7_1571_MONOMER | -
dimethyallyl diphosphate:NADP+ oxidoreductase | Dimethylallyl diphosphate + H2O + NADP(+) ⇌ H(+) + NADPH + 1-hydroxy-2-methyl-2-(E)-butenyl 4-diphosphate | intracellular | 1.17.1.2 | HIBPF12430 or MetaCyc_GJN7_1134_MONOMER | -
(E)-4-hydroxy-3-methylbut-2-en-1-yl-diphosphate:oxidized ferredoxin oxidoreductase (hydrating) | H(+) + 2-C-methyl-D-erythritol 2,4-cyclic diphosphate(2-) + 2 reduced ferredoxin ⇌ 2 oxidized ferredoxin + H2O + 1-hydroxy-2-methyl-2-(E)-butenyl 4-diphosphate | intracellular | 1.17.7.1 | HIBPF03150 or MetaCyc_GJN7_301_MONOMER | -
R08210 | Dimethylallyl diphosphate + H2O + NAD(+) ⇌ H(+) + NADH(2-) + 1-hydroxy-2-methyl-2-(E)-butenyl 4-diphosphate | intracellular | 1.17.1.2 | HIBPF12430 | -
isopentenyl-diphosphate:NAD(P)+ oxidoreductase | H2O + NADP(+) + Isopentenyl diphosphate ⇌ H(+) + NADPH + 1-hydroxy-2-methyl-2-(E)-butenyl 4-diphosphate | intracellular | 1.17.1.2 | HIBPF12430 or MetaCyc_GJN7_1134_MONOMER | -
isopentenyl-diphosphate:NAD+ oxidoreductase | H2O + NAD(+) + Isopentenyl diphosphate ⇌ H(+) + NADH(2-) + 1-hydroxy-2-methyl-2-(E)-butenyl 4-diphosphate | intracellular | 1.17.1.2 | HIBPF12430 | -
ATP:4-(Cytidine 5'-diphospho)-2-C-methyl-D-erythritol 2-phosphotransferase | H(+) + 4-CDP-2-C-methyl-D-erythritol 2-phosphate + ADP ⇌ 4-CDP-2-C-methyl-D-erythritol(2-) + ATP | intracellular | 2.7.1.148 | HIBPF10090 or MetaCyc_GJN7_915_MONOMER | -
2-Phospho-4-(cytidine 5'-diphospho)-2-C-methyl-D-erythritol CMP-lyase (cyclizing) | 4-CDP-2-C-methyl-D-erythritol 2-phosphate ⇌ 2-C-methyl-D-erythritol 2,4-cyclic diphosphate(2-) + CMP | intracellular | 4.6.1.12 | HIBPF17150 or MetaCyc_GJN7_1572_MONOMER | -
Isopentenyl-diphosphate delta3-delta2-isomerase | Dimethylallyl diphosphate ⇌ Isopentenyl diphosphate | intracellular | 5.3.3.2 | - | -
GPPSYN-RXN | Dimethylallyl diphosphate + Isopentenyl diphosphate ⇌ Geranyl diphosphate + diphosphate(3-) | intracellular | 2.5.1.1, 2.5.1.10, 2.5.1.29 | HIBPF07870 | -
Geranyl-diphosphate:isopentenyl-diphosphate geranyltrans-transferase | Geranyl diphosphate + Isopentenyl diphosphate ⇌ diphosphate(3-) + Farnesyl diphosphate | intracellular | 2.5.1.1, 2.5.1.10, 2.5.1.29 | HIBPF07870 or MetaCyc_GJN7_702_MONOMER | -
(2E,6E)-farnesyl-diphosphate:isopentenyl-diphosphate cistransferase (adding 8 isopentenyl units) | Farnesyl diphosphate + 8 Isopentenyl diphosphate ⇌ 8 diphosphate(3-) + Undecaprenyl diphosphate | intracellular | 2.5.1.31 | HIBPF13910 or MetaCyc_GJN7_1248_MONOMER | -
(2E,6E)-farnesyl-diphosphate:isopentenyl-diphosphate farnesyltranstransferase (adding 5 isopentenyl units) | Farnesyl diphosphate + 5 Isopentenyl diphosphate ⇌ 5 diphosphate(3-) + all-trans-Octaprenyl diphosphate | intracellular | 2.5.1.90 | HIBPF14310 or MetaCyc_GJN7_1286_MONOMER | -

Genes: HIBPF07880, MetaCyc_GJN7_703_MONOMER, HIBPF15030, MetaCyc_GJN7_1355_MONOMER, HIBPF17140, MetaCyc_GJN7_1571_MONOMER, HIBPF10090, MetaCyc_GJN7_915_MONOMER, HIBPF17150, MetaCyc_GJN7_1572_MONOMER, HIBPF03150, MetaCyc_GJN7_301_MONOMER, HIBPF12430, MetaCyc_GJN7_1134_MONOMER, HIBPF07870, MetaCyc_GJN7_702_MONOMER, HIBPF13910, MetaCyc_GJN7_1248_MONOMER, HIBPF14310, MetaCyc_GJN7_1286_MONOMER

Subsystem: Terpenoid backbone biosynthesis